Pyrimidine metabolism in Escherichia coli (strain SE11)
Subsystem of Path2Models BMID000000141156, a genome-scale metabolic model of Escherichia coli (strain SE11). It holds 91 reactions and 95 genes.
The model assigns no subsystems; reactions are grouped by the KEGG pathway of their KEGG reaction, so a group may be only a fragment of its pathway. Arrows are two-way because the pipeline did not curate directions.

- UDP + ADP <-> ATP + UMP(2-) in the intracellular. ATP:UMP phosphotransferase (EC 2.7.4.14, 2.7.4.22, 2.7.4.25, 2.7.4.4), encoded by ECSE_0170 or ECSE_0969 or MetaCyc_GHUU_170_MONOMER or MetaCyc_GHUU_993_MONOMER. KEGG R00158.
- uracil + 5-phosphoribosyl diphosphate <-> diphosphate(3-) + UMP(2-) in the intracellular. UMP:diphosphate phospho-alpha-D-ribosyltransferase (EC 2.4.2.9), encoded by ECSE_2784 or MetaCyc_GHUU_2831_MONOMER. KEGG R00966.
- orotate + 5-phosphoribosyl diphosphate <-> diphosphate(3-) + orotidine 5'-phosphate(3-) in the intracellular. Orotidine-5'-phosphate:diphosphate phospho-alpha-D-ribosyl-transferase (EC 2.4.2.10), encoded by ECSE_3922 or MetaCyc_GHUU_3989_MONOMER. KEGG R01870.
- H(+) + orotidine 5'-phosphate(3-) <-> CO(2) + UMP(2-) in the intracellular. orotidine-5'-phosphate carboxy-lyase (UMP-forming) (EC 4.1.1.23), encoded by ECSE_1332 or MetaCyc_GHUU_1360_MONOMER. KEGG R00965.
- H(+) + ADP + UMP(2-) <-> uridine + ATP in the intracellular. ATP:uridine 5'-phosphotransferase (EC 2.7.1.48), encoded by ECSE_2340 or MetaCyc_GHUU_2379_MONOMER. KEGG R00964.
- 2 H(+) + UDP + UMP(2-) <-> UTP (3-) + uridine in the intracellular. UTP:uridine 5'-phosphotransferase (EC 2.7.1.48), encoded by ECSE_2340. KEGG R00967.
- H(+) + uridine + GTP <-> H(+) + GDP(2-) + UMP(2-) in the intracellular. GTP:uridine 5'-phosphotransferase (EC 2.7.1.48), encoded by ECSE_2340 or MetaCyc_GHUU_2379_MONOMER. KEGG R00968.
- H(+) + cytidine + GTP <-> H(+) + GDP(2-) + CMP in the intracellular. GTP:cytidine 5'-phosphotransferase (EC 2.7.1.-, 2.7.1.48), encoded by ECSE_2340. KEGG R00517.
- 2 H(+) + UMP(2-) + IDP <-> uridine + ITP(3-) in the intracellular. ITP:uridine 5'-phosphotransferase (EC 2.7.1.48), encoded by ECSE_2340. KEGG R00970.
- 2 H(+) + CMP + IDP <-> cytidine + ITP(3-) in the intracellular. ITP:cytidine 5'-phosphotransferase (EC 2.7.1.48), encoded by ECSE_2340. KEGG R00962.
- H(+) + CMP + ADP <-> ATP + cytidine in the intracellular. ATP:cytidine 5'-phosphotransferase (EC 2.7.1.-, 2.7.1.48, 2.7.1.76), encoded by ECSE_2340. KEGG R00513.
- 2 H(+) + UDP + CMP <-> UTP (3-) + cytidine in the intracellular. UTP:cytidine 5'-phosphotransferase (EC 2.7.1.48), encoded by ECSE_2340. KEGG R00516.
- H(+) + CMP + dADP <-> dATP + cytidine in the intracellular. dATP:cytidine 5'-phosphotransferase (EC 2.7.1.48), encoded by ECSE_2340. KEGG R01548.
- 2 H(+) + CMP + dGDP <-> cytidine + dGTP(3-) in the intracellular. dGTP:cytidine 5'-phosphotransferase (EC 2.7.1.48), encoded by ECSE_2340. KEGG R02091.
- 2 H(+) + dTDP + CMP <-> cytidine + dTTP(3-) in the intracellular. dTTP:cytidine 5'-phosphotransferase (EC 2.7.1.48), encoded by ECSE_2340. KEGG R02096.
- 2 H(+) + CMP + dCDP <-> cytidine + dCTP(3-) in the intracellular. dCTP:cytidine 5'-phosphotransferase (EC 2.7.1.48), encoded by ECSE_2340. KEGG R02371.
- 2 H(+) + CMP + dUDP <-> cytidine + dUTP(3-) in the intracellular. dUTP:cytidine 5'-phosphotransferase (EC 2.7.1.48), encoded by ECSE_2340. KEGG R02372.
- H2O + CMP <-> cytidine + phosphate in the intracellular. Cytidine-5'-monophosphate phosphohydrolase (EC 3.1.3.1, 3.1.3.2, 3.1.3.5), encoded by ECSE_0505 or ECSE_2548 or ECSE_2996 or ECSE_4648. KEGG R00511.
- H(+) + H2O + cytidine <-> NH4(+) + uridine in the intracellular. Cytidine aminohydrolase (EC 3.5.4.5), encoded by ECSE_2410 or MetaCyc_GHUU_2449_MONOMER. KEGG R01878.
- H(+) + H2O + CTP(3-) <-> UTP (3-) + NH4(+) in the intracellular. CTP aminohydrolase (EC 3.5.4.13), encoded by ECSE_2339. KEGG R00568.
- 2 H(+) + CTP(3-) + ADP + phosphate <-> UTP (3-) + NH4(+) + ATP in the intracellular. UTP:ammonia ligase (ADP-forming) (EC 6.3.4.2), encoded by ECSE_3038. KEGG R00571.
- H(+) + H2O + cytosine <-> NH4(+) + uracil in the intracellular. Cytosine aminohydrolase (EC 3.5.4.1), encoded by ECSE_0362 or MetaCyc_GHUU_370_MONOMER. KEGG R00974.
- H(+) + H2O + dCTP(3-) <-> NH4(+) + dUTP(3-) in the intracellular. dCTP aminohydrolase (EC 3.5.4.13, 3.5.4.14), encoded by ECSE_2339 or MetaCyc_GHUU_2378_MONOMER. KEGG R02325.
- 2 H(+) + dUDP + UMP(2-) <-> uridine + dUTP(3-) in the intracellular. dUTP:uridine 5'-phosphotransferase (EC 2.7.1.48), encoded by ECSE_2340. KEGG R02332.
- thioredoxin disulfide + H2O + dUTP(3-) <-> UTP (3-) + thioredoxin in the intracellular. 2'-Deoxyuridine 5'-triphosphate:oxydized-thioredoxin 2'-oxidoreductase (EC 1.17.4.2), encoded by ECSE_4543. KEGG R02023.
- thioredoxin + UDP <-> thioredoxin disulfide + H2O + dUDP in the intracellular. 2'-Deoxyuridine 5'-diphosphate:oxidized-thioredoxin 2'-oxidoreductase (EC 1.17.4.1), encoded by ECSE_2495 or ECSE_2496 or ECSE_2928 or ECSE_2929. KEGG R02018.
- H(+) + ATP + dUDP <-> dUTP(3-) + ADP in the intracellular. ATP:dUDP phosphotransferase (EC 2.7.4.6), encoded by ECSE_2804 or MetaCyc_GHUU_2851_MONOMER. KEGG R02331.
- H2O + dUTP(3-) <-> H(+) + diphosphate(3-) + dUMP in the intracellular. dUTP nucleotidohydrolase (EC 3.6.1.19, 3.6.1.23), encoded by ECSE_3920 or ECSE_3222 or MetaCyc_GHUU_3987_MONOMER. KEGG R02100.
- dUDP + ADP <-> dUMP + ATP in the intracellular. ATP:dUMP phosphotransferase (EC 2.7.4.14, 2.7.4.22, 2.7.4.25, 2.7.4.4, 2.7.4.9, 2.7.4.-), encoded by ECSE_1162. KEGG R02098.
- H(+) + dUMP + ADP <-> ATP + 2'-deoxyuridine in the intracellular. ATP:deoxyuridine 5'-phosphotransferase (EC 2.7.1.21, 2.7.1.76), encoded by ECSE_1288 or MetaCyc_GHUU_1316_MONOMER. KEGG R02099.
- H(+) + H2O + 2'-deoxycytidine <-> NH4(+) + 2'-deoxyuridine in the intracellular. Deoxycytidine aminohydrolase (EC 3.5.4.14, 3.5.4.5), encoded by ECSE_2410 or MetaCyc_GHUU_2449_MONOMER. KEGG R02485.
- 2'-deoxyuridine + phosphate <-> uracil + 2-deoxy-alpha-D-ribose 1-phosphate(2-) in the intracellular. deoxyuridine:orthophosphate 2-deoxy-D-ribosyltransferase (EC 2.4.2.1, 2.4.2.2, 2.4.2.23, 2.4.2.4), encoded by ECSE_4659 or ECSE_4657 or MetaCyc_GHUU_4760_MONOMER. KEGG R02484.
- thymidine + phosphate <-> thymine + 2-deoxy-alpha-D-ribose 1-phosphate(2-) in the intracellular. thymidine:phosphate deoxy-alpha-D-ribosyltransferase (EC 2.4.2.2, 2.4.2.4), encoded by ECSE_4657 or MetaCyc_GHUU_4760_MONOMER. KEGG R01570.
- H(+) + H2O + 5-methylcytosine <-> NH4(+) + thymine in the intracellular. 5-Methylcytosine aminohydrolase (EC 3.5.4.1), encoded by ECSE_0362. KEGG R01411.
- H(+) + H2O + (Z)-3-aminoacrylate <-> NH4(+) + 3-oxopropanoate in the intracellular. R09983 (EC 3.5.1.-), encoded by ECSE_1071. KEGG R09983.
- H(+) + 3-oxopropanoate + NADPH <-> NADP(+) + 3-hydroxypropanoate in the intracellular. 3-hydroxypropionate:NADP+ oxidoreductase (EC 1.1.1.-, 1.1.1.298), encoded by ECSE_1635 or ECSE_1070. KEGG R09289.
- H(+) + thioredoxin disulfide + NADPH <-> thioredoxin + NADP(+) in the intracellular. NADPH:oxidized-thioredoxin oxidoreductase (EC 1.6.4.5, 1.8.1.9), encoded by ECSE_0946 or MetaCyc_GHUU_970_MONOMER. KEGG R02016.
- thioredoxin + CTP(3-) <-> thioredoxin disulfide + H2O + dCTP(3-) in the intracellular. 2'-Deoxyuridine 5'-triphosphate:oxydized-thioredoxin 2'-oxidoreductase (EC 1.17.4.2), encoded by ECSE_4543. KEGG R02022.
- 2 H(+) + dCDP + UMP(2-) <-> uridine + dCTP(3-) in the intracellular. dCTP:uridine 5'-phosphotransferase (EC 2.7.1.48), encoded by ECSE_2340. KEGG R02327.
- H(+) + ATP + dCDP <-> dCTP(3-) + ADP in the intracellular. ATP:dCDP phosphotransferase (EC 2.7.4.6), encoded by ECSE_2804 or MetaCyc_GHUU_2851_MONOMER. KEGG R02326.
- diphosphate(3-) + DNA <-> dCTP(3-) + DNA in the intracellular. Deoxycytidine triphosphate:DNA deoxynucleotidyltransferase (DNA-directed) (EC 2.7.7.7), encoded by ECSE_0183 or ECSE_0211 or ECSE_0495 or ECSE_0709 or ECSE_1163 or ECSE_2017 or ECSE_3987 or ECSE_4145 or ECSE_4565 or ECSE_4646. KEGG R00377.
- diphosphate(3-) + DNA <-> dTTP(3-) + DNA in the intracellular. deoxythymidine triphosphate:DNA deoxynucleotidyltransferase (DNA-directed) (EC 2.7.7.7), encoded by ECSE_0183 or ECSE_0211 or ECSE_0495 or ECSE_0709 or ECSE_1163 or ECSE_2017 or ECSE_3987 or ECSE_4145 or ECSE_4565 or ECSE_4646. KEGG R00378.
- 2 H(+) + dTDP + UMP(2-) <-> uridine + dTTP(3-) in the intracellular. dTTP:uridine 5'-phosphotransferase (EC 2.7.1.48), encoded by ECSE_2340. KEGG R02097.
- H(+) + dTDP + ATP <-> dTTP(3-) + ADP in the intracellular. ATP:dTDP phosphotransferase (EC 2.7.4.6), encoded by ECSE_2804. KEGG R02093.
- H(+) + dADP + UMP(2-) <-> dATP + uridine in the intracellular. dATP:uridine 5'-phosphotransferase (EC 2.7.1.48), encoded by ECSE_2340. KEGG R01549.
- 2 H(+) + dGDP + UMP(2-) <-> uridine + dGTP(3-) in the intracellular. dGTP:uridine 5'-phosphotransferase (EC 2.7.1.48), encoded by ECSE_2340. KEGG R01880.
- H2O + UMP(2-) <-> uridine + phosphate in the intracellular. Uridine 5'-monophosphate phosphohydrolase (EC 3.1.3.1, 3.1.3.2, 3.1.3.25, 3.1.3.31, 3.1.3.5, 3.1.4.16), encoded by ECSE_0505 or ECSE_2548 or ECSE_2996 or ECSE_4648. KEGG R00963.
- uridine + phosphate <-> uracil + alpha-D-ribose 1-phosphate(2-) in the intracellular. Uridine:phosphate alpha-D-ribosyltransferase (EC 2.4.2.2, 2.4.2.3), encoded by ECSE_4119 or MetaCyc_GHUU_4196_MONOMER. KEGG R01876.
- cytidine + phosphate <-> alpha-D-ribose 1-phosphate(2-) + cytosine in the intracellular. Cytidine:orthophosphate alpha-D-ribosyltransferase (EC 2.4.2.2), encoded by ECSE_2430. KEGG R02296.
- H2O + cytidine <-> beta-D-ribose + cytosine in the intracellular. Cytidine ribohydrolase (EC 3.2.2.1, 3.2.2.3, 3.2.2.8), encoded by ECSE_2430. KEGG R02137.
- H(+) + (Z)-3-ureidoacrylate peracid + flavin mononucleotide <-> uracil + FMNH2 + dioxygen in the intracellular. uracil,FMNH2:oxygen oxidoreductase (uracil hydroxylating, ring-opening) (EC 1.14.99.46), encoded by ECSE_1069 or ECSE_1074. KEGG R09936.
- H2O + pseudouridine 5'-phosphate(2-) <-> uracil + D-ribose 5-phosphate in the intracellular. uracil hydro-lyase (adding D-ribose 5-phosphate;pseudouridine-5'-phosphate-forming) (EC 3.2.-.-, 4.2.1.70), encoded by ECSE_2433. KEGG R01055.
- H(+) + NADH(2-) + uracil <-> 5,6-dihydrouracil + NAD(+) in the intracellular. 5,6-Dihydrouracil:NAD+ oxidoreductase (EC 1.3.1.1), encoded by MetaCyc_GHUU_2453_MONOMER. KEGG R00977.
- H2O + 5,6-dihydrouracil <-> H(+) + N-carbamoyl-beta-alaninate in the intracellular. 5,6-Dihydrouracil amidohydrolase (EC 3.5.2.2), encoded by ECSE_3137. KEGG R02269.
- H(+) + NADH(2-) + orotate <-> (S)-dihydroorotate + NAD(+) in the intracellular. (S)-dihydroorotate:NAD+ oxidoreductase (EC 1.3.1.14, 1.3.3.2, 1.3.99.11), encoded by ECSE_1006 or MetaCyc_GHUU_1030_MONOMER. KEGG R01869.
- H2O + (S)-dihydroorotate <-> H(+) + N-carbamoyl-L-aspartate(2-) in the intracellular. (S)-dihydroorotate amidohydrolase (EC 3.5.2.3), encoded by ECSE_1125 or MetaCyc_GHUU_1151_MONOMER. KEGG R01993.
- H(+) + N-carbamoyl-L-aspartate(2-) + phosphate <-> carbamoyl phosphate(2-) + L-aspartate(1-) in the intracellular. carbamoyl-phosphate:L-aspartate carbamoyltransferase (EC 2.1.3.2), encoded by ECSE_4551 or ECSE_4552 or MetaCyc_GHUU_3190_MONOMER or MetaCyc_GHUU_4650_MONOMER or MetaCyc_GHUU_4651_MONOMER. KEGG R01397.
- H2O + 2 ATP + L-glutamine zwitterion + bicarbonate <-> 2 H(+) + carbamoyl phosphate(2-) + 2 ADP + L-glutamate + phosphate in the intracellular. hydrogen-carbonate:L-glutamine amido-ligase (ADP-forming, carbamate-phosphorylating) (EC 6.3.5.5), encoded by ECSE_0032 or ECSE_0033 or MetaCyc_GHUU_32_MONOMER or MetaCyc_GHUU_33_MONOMER. KEGG R00575.
- 2 H(+) + CTP(3-) + ADP + L-glutamate + phosphate <-> UTP (3-) + H2O + ATP + L-glutamine zwitterion in the intracellular. UTP:L-glutamine amido-ligase (ADP-forming) (EC 6.3.4.2), encoded by ECSE_3038 or MetaCyc_GHUU_3090_MONOMER. KEGG R00573.
- diphosphate(3-) + A 3'-phosphopolynucleotide <-> UTP (3-) + A 3'-phosphopolynucleotide in the intracellular. UTP:RNA uridylyltransferase (EC 2.7.7.48, 2.7.7.52, 2.7.7.6), encoded by ECSE_3570 or ECSE_3931 or ECSE_4274 or ECSE_4275. KEGG R00443.
- UDP + A 3'-phosphopolynucleotide <-> A 3'-phosphopolynucleotide + phosphate in the intracellular. polyribonucleotide:phosphate uridylyltransferase (EC 2.7.7.8), encoded by ECSE_3450. KEGG R00438.
- A 3'-phosphopolynucleotide + CTP(3-) <-> diphosphate(3-) + A 3'-phosphopolynucleotide in the intracellular. CTP:RNA cytidylyltransferase (DNA-directed) (EC 2.7.7.48, 2.7.7.6), encoded by ECSE_3570 or ECSE_3931 or ECSE_4274 or ECSE_4275. KEGG R00442.
- CDP + A 3'-phosphopolynucleotide <-> A 3'-phosphopolynucleotide + phosphate in the intracellular. polyribonucleotide:phosphate cytidylyltransferase (EC 2.7.7.8), encoded by ECSE_3450. KEGG R00440.
- H(+) + diphosphate(3-) + UMP(2-) <-> UTP (3-) + H2O in the intracellular. Uridine triphosphate pyrophosphohydrolase (EC 3.1.3.31, 3.1.4.1, 3.6.1.19, 3.6.1.23, 3.6.1.8, 3.6.1.9), encoded by ECSE_3039 or ECSE_3222. KEGG R00662.
- H(+) + UDP + ATP <-> UTP (3-) + ADP in the intracellular. ATP:UDP phosphotransferase (EC 2.7.4.6), encoded by ECSE_2804 or MetaCyc_GHUU_2851_MONOMER. KEGG R00156.
- H(+) + H(+) + UDP + phosphate <-> UTP (3-) + H2O in the intracellular. UTP phosphohydrolase (EC 3.1.3.31, 3.1.3.8, 3.6.1.15, 3.6.1.28, 3.6.1.3, 3.6.1.39, 3.6.1.5, 3.6.1.6, 3.6.1.9, 3.6.3.44, 3.6.4.1, 3.6.4.12, 3.6.4.13, 3.6.4.2, 3.6.4.8, 3.6.4.9), no gene assigned. KEGG R00159.
- H2O + CTP(3-) <-> H(+) + diphosphate(3-) + CMP in the intracellular. CTP diphosphohydrolase (diphosphate-forming) (EC 3.6.1.-, 3.6.1.19, 3.6.1.8), encoded by ECSE_3039 or MetaCyc_GHUU_1960_MONOMER. KEGG R00515.
- orotate + succinate(2-) <-> (S)-dihydroorotate + fumarate(2-) in the intracellular. (S)-dihydroorotate:fumarate oxidoreductase (EC 1.3.98.1), encoded by ECSE_1006 or MetaCyc_GHUU_1030_MONOMER. KEGG R01867.
- orotate + a quinol <-> a quinone + (S)-dihydroorotate in the intracellular. (S)-dihydroorotate:quinone oxidoreductase (EC 1.3.5.2), encoded by ECSE_1006. KEGG R01868.
- H(+) + NADH(2-) + thymine <-> 5,6-dihydrothymine + NAD(+) in the intracellular. 5,6-Dihydrothymine:NAD+ oxidoreductase (EC 1.3.1.1), encoded by MetaCyc_GHUU_2453_MONOMER. KEGG R01414.
- H2O + 5,6-dihydrothymine <-> H(+) + 3-ureido-isobutyrate in the intracellular. 5,6-Dihydrothymine amidohydrolase (EC 3.5.2.2), encoded by ECSE_3137. KEGG R03055.
- thioredoxin + CDP <-> thioredoxin disulfide + H2O + dCDP in the intracellular. 2'-Deoxycytidine diphosphate:oxidized-thioredoxin 2'-oxidoreductase (EC 1.17.4.1), encoded by ECSE_2495 or ECSE_2496 or ECSE_2928 or ECSE_2929 or MetaCyc_GHUU_2535_MONOMER or MetaCyc_GHUU_2536_MONOMER or MetaCyc_GHUU_2979_MONOMER or MetaCyc_GHUU_2980_MONOMER. KEGG R02024.
- dCDP + ADP <-> dCMP(2-) + ATP in the intracellular. ATP:dCMP phosphotransferase (EC 2.7.4.14, 2.7.4.25, 2.7.4.-), encoded by ECSE_0969 or MetaCyc_GHUU_993_MONOMER. KEGG R01665.
- H2O + dCMP(2-) <-> 2'-deoxycytidine + phosphate in the intracellular. 2'-Deoxycytidine 5'-monophosphate phosphohydrolase (EC 3.1.3.-, 3.1.3.5), encoded by ECSE_0505 or ECSE_2548 or ECSE_2996 or ECSE_4648. KEGG R01664.
- H2O + dCDP <-> H(+) + dCMP(2-) + phosphate in the intracellular. dCDP nucleotidohydrolase (EC 3.6.1.12, 3.6.1.15, 3.6.1.19, 3.6.1.6, 3.6.1.9), encoded by ECSE_0969. KEGG R01667.
- (6R)-5,10-methylenetetrahydrofolate + dUMP <-> dTMP + dihydrofolate(2-) in the intracellular. 5,10-Methylenetetrahydrofolate:dUMP C-methyltransferase (EC 2.1.1.45), encoded by ECSE_3084 or MetaCyc_GHUU_3139_MONOMER. KEGG R02101.
- dTDP + ADP <-> dTMP + ATP in the intracellular. ATP:dTMP phosphotransferase (EC 2.7.4.12, 2.7.4.9), encoded by ECSE_1162 or MetaCyc_GHUU_1188_MONOMER. KEGG R02094.
- H2O + dTMP <-> thymidine + phosphate in the intracellular. Thymidylate 5'-phosphohydrolase (EC 3.1.3.35, 3.1.3.5), encoded by ECSE_0505 or ECSE_2548 or ECSE_2996 or ECSE_4648. KEGG R01569.
- H(+) + dTMP + ADP <-> ATP + thymidine in the intracellular. ATP:thymidine 5'-phosphotransferase (EC 2.7.1.21), encoded by ECSE_1288 or MetaCyc_GHUU_1316_MONOMER. KEGG R01567.
- H2O + UDP-D-glucose(2-) <-> 2 H(+) + UMP(2-) + alpha-D-glucose 1-phosphate(2-) in the intracellular. UDP-glucose glucophosphohydrolase (EC 3.6.1.45, 3.6.1.8, 3.6.1.9), encoded by ECSE_3039. KEGG R00287.
- UDP + H2O <-> H(+) + UMP(2-) + phosphate in the intracellular. UDP phosphohydrolase (EC 3.1.3.31, 3.6.1.15, 3.6.1.22, 3.6.1.42, 3.6.1.5, 3.6.1.6, 3.6.1.9, 3.6.4.9), no gene assigned. KEGG R00155.
- H(+) + pseudouridine 5'-phosphate(2-) + ADP <-> ATP + pseudouridine in the intracellular. ATP:pseudouridine 5'-phosphotransferase (EC 2.7.1.83), encoded by ECSE_2428 or ECSE_2434. KEGG R03315.
- H2O + 2',3'-cyclic UMP <-> H(+) + 3'-UMP in the intracellular. 2',3'-Cyclic UMP 3'-nucleotidohydrolase (EC 3.1.4.16), encoded by ECSE_4519. KEGG R03538.
- H2O + 2',3'-cyclic CMP <-> H(+) + 3'-CMP in the intracellular. 2',3'-Cyclic CMP 3'-nucleotidohydrolase (EC 3.1.4.16), encoded by ECSE_4519. KEGG R03929.
- H2O + (Z)-3-ureidoacrylate peracid <-> H(+) + (Z)-3-aminoperacrylic acid + carbamate in the intracellular. (Z)-3-ureidoacrylate-peracid amidohydrolase (EC 3.5.1.-, 3.5.1.110), encoded by ECSE_1073. KEGG R09947.
- (Z)-3-aminoperacrylic acid <-> (Z)-3-aminoacrylate in the intracellular. R09982, encoded by ECSE_1072. KEGG R09982.
- H2O + (Z)-3-ureidoacrylate <-> H(+) + (Z)-3-aminoacrylate + carbamate in the intracellular. Ureidoacrylate amidohydrolase (EC 3.5.1.110), encoded by ECSE_1073. KEGG R09980.
- H(+) + CDP + ATP <-> CTP(3-) + ADP in the intracellular. ATP:CDP phosphotransferase (EC 2.7.4.3, 2.7.4.6), encoded by ECSE_2804 or MetaCyc_GHUU_2851_MONOMER. KEGG R00570.
- H2O + CTP(3-) <-> H(+) + CDP + phosphate in the intracellular. CTP phosphohydrolase (EC 3.1.3.2, 3.1.3.8, 3.1.4.16, 3.1.4.37, 3.6.1.15, 3.6.1.28, 3.6.1.3, 3.6.1.5, 3.6.1.6, 3.6.1.9, 3.6.3.44, 3.6.4.1, 3.6.4.12, 3.6.4.13, 3.6.4.2, 3.6.4.8, 3.6.4.9), no gene assigned. KEGG R00569.
- CDP + ADP <-> ATP + CMP in the intracellular. ATP:CMP phosphotransferase (EC 2.7.4.14, 2.7.4.25, 2.7.4.3), encoded by ECSE_0969 or MetaCyc_GHUU_993_MONOMER. KEGG R00512.
- H2O + CDP <-> H(+) + CMP + phosphate in the intracellular. CDP phosphohydrolase (EC 3.1.3.2, 3.1.3.31, 3.1.4.16, 3.1.4.37, 3.6.1.15, 3.6.1.5, 3.6.1.6, 3.6.1.9, 3.6.4.9), no gene assigned. KEGG R00514.

Genes: ECSE_2495, ECSE_2496, ECSE_2928, ECSE_2929, ECSE_0170, ECSE_0969, MetaCyc_GHUU_170_MONOMER, MetaCyc_GHUU_993_MONOMER, ECSE_0032, ECSE_0033, MetaCyc_GHUU_32_MONOMER, MetaCyc_GHUU_33_MONOMER, ECSE_4551, ECSE_4552, MetaCyc_GHUU_3190_MONOMER, MetaCyc_GHUU_4650_MONOMER, MetaCyc_GHUU_4651_MONOMER, ECSE_1125, MetaCyc_GHUU_1151_MONOMER, ECSE_1006, MetaCyc_GHUU_1030_MONOMER, ECSE_3922, MetaCyc_GHUU_3989_MONOMER, ECSE_3450, ECSE_3570, ECSE_3931, ECSE_4274, ECSE_4275, ECSE_2804, MetaCyc_GHUU_2851_MONOMER, ECSE_2339, ECSE_3038, MetaCyc_GHUU_3090_MONOMER, ECSE_2784, MetaCyc_GHUU_2831_MONOMER, ECSE_2340, MetaCyc_GHUU_2379_MONOMER, ECSE_0505, ECSE_2548, ECSE_2996, ECSE_4648, ECSE_4119, MetaCyc_GHUU_4196_MONOMER, ECSE_3137, ECSE_2410, MetaCyc_GHUU_2449_MONOMER, ECSE_0362, MetaCyc_GHUU_370_MONOMER, ECSE_2430, ECSE_0946, MetaCyc_GHUU_970_MONOMER, ECSE_4543, MetaCyc_GHUU_2535_MONOMER, MetaCyc_GHUU_2536_MONOMER, MetaCyc_GHUU_2979_MONOMER, MetaCyc_GHUU_2980_MONOMER, MetaCyc_GHUU_2378_MONOMER, ECSE_0183, ECSE_0211, ECSE_0495, ECSE_0709, ECSE_1163, ECSE_2017, ECSE_3987, ECSE_4145, ECSE_4565, ECSE_4646, ECSE_3920, ECSE_3222, MetaCyc_GHUU_3987_MONOMER, ECSE_1162, ECSE_1288, MetaCyc_GHUU_1316_MONOMER, ECSE_4659, ECSE_4657, MetaCyc_GHUU_4760_MONOMER, ECSE_3084, MetaCyc_GHUU_3139_MONOMER, MetaCyc_GHUU_1188_MONOMER, ECSE_2428, ECSE_2434, ECSE_1332, MetaCyc_GHUU_1360_MONOMER, ECSE_3039, ECSE_4519, MetaCyc_GHUU_1960_MONOMER, ECSE_1069, ECSE_1074, ECSE_1073, ECSE_1635, ECSE_1070, ECSE_1072, ECSE_1071, ECSE_2433, MetaCyc_GHUU_2453_MONOMER